Leptolyngbya_sp.O-77 (paromita98/RECONSTRUCTION-OF-GENOME-SCALE-METABOLIC-MODEL): Rubisco shunt
Organism: an organism or community that the file does not name
28 reactions and 11 genes.

reaction | equation | compartment | EC | gene rule | PMID
2-phospho-D-glycerate hydro-lyase (phosphoenolpyruvate-forming) | 2-Phospho-D-glycerate ⇌ H2O + Phosphoenolpyruvate | cytosol | 4.2.1.11 | NZ_AP017367_1_1406654_1407637 | -
ATP:pyruvate 2-O-phosphotransferase | H+ + ADP + Phosphoenolpyruvate → Pyruvate + ATP | cytosol | 2.7.1.40 | NZ_AP017367_1_1684548_1682818 or NZ_AP017367_1_5405587_5404190 | -
GTP:pyruvate 2-O-phosphotransferase | H+ + Phosphoenolpyruvate + GDP → Pyruvate + GTP | cytosol | 2.7.1.40 | NZ_AP017367_1_1684548_1682818 or NZ_AP017367_1_5405587_5404190 | -
CTP:pyruvate 2-O-phosphotransferase | H+ + Phosphoenolpyruvate + CDP → Pyruvate + CTP | cytosol | 2.7.1.40 | NZ_AP017367_1_1684548_1682818 or NZ_AP017367_1_5405587_5404190 | -
UTP:pyruvate 2-O-phosphotransferase | H+ + UDP + Phosphoenolpyruvate → Pyruvate + UTP | cytosol | 2.7.1.40 | NZ_AP017367_1_1684548_1682818 or NZ_AP017367_1_5405587_5404190 | -
ITP:pyruvate 2-O-phosphotransferase | H+ + Phosphoenolpyruvate + IDP → Pyruvate + ITP | cytosol | 2.7.1.40 | NZ_AP017367_1_1684548_1682818 or NZ_AP017367_1_5405587_5404190 | -
dATP:pyruvate 2-O-phosphotransferase | H+ + Phosphoenolpyruvate + dADP → Pyruvate + dATP | cytosol | 2.7.1.40 | NZ_AP017367_1_1684548_1682818 or NZ_AP017367_1_5405587_5404190 | -
dGTP:pyruvate 2-O-phosphotransferase | H+ + Phosphoenolpyruvate + dGDP → Pyruvate + dGTP | cytosol | 2.7.1.40 | NZ_AP017367_1_1684548_1682818 or NZ_AP017367_1_5405587_5404190 | -
NTP:pyruvate O2-phosphotransferase | H+ + Phosphoenolpyruvate + NDP → Pyruvate + NTP | cytosol | 2.7.1.40 | NZ_AP017367_1_1684548_1682818 or NZ_AP017367_1_5405587_5404190 | -
2-Phospho-D-glycerate 2,3-phosphomutase | 2-Phospho-D-glycerate ⇌ 3-Phosphoglycerate | cytosol | 5.4.2.12 | NZ_AP017367_1_1991916_1990384 or NZ_AP017367_1_5404072_5403413 | -
3-Phospho-D-erythronate hydro-lyase | 3-Phospho-D-erythronate ⇌ H2O + Phosphoenol-4-deoxy-3-tetrulosonate | cytosol | 4.2.1.11 | NZ_AP017367_1_1406654_1407637 | -
Ribulose Phosphate 3 Epimerase | L-ribulose-5-phosphate ⇌ L-Xylulose 5-phosphate | cytosol | 5.1.3.1 | NZ_AP017367_1_923663_924346 | -
3-phospho-D-glycerate carboxy-lyase (dimerizing; D-ribulose-1,5-bisphosphate-forming) | H2O + CO2 + D-Ribulose 1,5-bisphosphate → 2 H+ + 2 3-Phosphoglycerate | cytosol | 4.1.1.39 | NZ_AP017367_1_1468096_1469502 | -
D-ribose-5-phosphate aldose-ketose-isomerase | ribose-5-phosphate ⇌ D-Ribulose5-phosphate | cytosol | 5.3.1.6 | NZ_AP017367_1_3486273_3485596 | -
ATP:D-ribulose-5-phosphate 1-phosphotransferase | ATP + D-Ribulose5-phosphate → H+ + D-Ribulose 1,5-bisphosphate + ADP | cytosol | 2.7.1.19 | NZ_AP017367_1_2258141_2257146 | -
D-Ribulose 1,5-bisphosphate oxygenase | D-Ribulose 1,5-bisphosphate + O2 → 2 H+ + 3-Phosphoglycerate + 2-Phosphoglycolate | cytosol | 4.1.1.39 | NZ_AP017367_1_1468096_1469502 | -
D-Ribulose-5-phosphate 3-epimerase | D-Ribulose5-phosphate ⇌ D-Xylulose5-phosphate | cytosol | 5.1.3.1 | NZ_AP017367_1_923663_924346 | -
D-Fructose 6-phosphate:D-glyceraldehyde-3-phosphate glycolaldehyde transferase | D-fructose-6-phosphate + Glyceraldehyde3-phosphate ⇌ D-Xylulose5-phosphate + D-Erythrose4-phosphate | cytosol | 2.2.1.1 | NZ_AP017367_1_3904138_3906129 | -
Sedoheptulose-7-phosphate:D-glyceraldehyde-3-phosphate glycolaldehyde transferase | Glyceraldehyde3-phosphate + Sedoheptulose7-phosphate ⇌ ribose-5-phosphate + D-Xylulose5-phosphate | cytosol | 2.2.1.1 | NZ_AP017367_1_3904138_3906129 | -
sedoheptulose-7-phosphate:D-glyceraldehyde-3-phosphate glycolaldehydetransferase | ribose-5-phosphate + Aminofructose 6-phosphate ⇌ Sedoheptulose7-phosphate + Iminoerythrose 4-phosphate | cytosol | 2.2.1.1 | NZ_AP017367_1_3904138_3906129 | -
sedoheptulose-7-phosphate:D-glyceraldehyde-3-phosphate glyceronetransferase | Glyceraldehyde3-phosphate + Sedoheptulose7-phosphate ⇌ D-fructose-6-phosphate + D-Erythrose4-phosphate | cytosol | 2.2.1.2 | NZ_AP017367_1_3013109_3012114 | -
beta-D-Fructose 6-phosphate:D-glyceraldehyde-3-phosphate glycolaldehyde transferase | Glyceraldehyde3-phosphate + 6-O-phosphonato-beta-D-fructofuranose ⇌ D-Xylulose5-phosphate + D-Erythrose4-phosphate | cytosol | 2.2.1.1 | NZ_AP017367_1_3904138_3906129 | -
D-xylulose-5-phosphate:thiamin diphosphate glycolaldehydetransferase | TPP + D-Xylulose5-phosphate ⇌ Glyceraldehyde3-phosphate + 2-(1,2-Dihydroxyethyl)-TPP | cytosol | 2.2.1.1 | NZ_AP017367_1_3904138_3906129 | -
Sedoheptulose-7-phosphate:D-glyceraldehyde-3-phosphate glycolaldehyde transferase | Glyceraldehyde3-phosphate + Sedoheptulose7-phosphate ⇌ D-Xylulose5-phosphate + alpha-D-Ribose 5-phosphate | cytosol | 2.2.1.1 | NZ_AP017367_1_3904138_3906129 | -
D-ribose-5-phosphate aldose-ketose-isomerase | alpha-D-Ribose 5-phosphate ⇌ D-Ribulose5-phosphate | cytosol | 5.3.1.6 | NZ_AP017367_1_3486273_3485596 | -
sedoheptulose-7-phosphate:D-glyceraldehyde-3-phosphate glycolaldehydetransferase | Aminofructose 6-phosphate + alpha-D-Ribose 5-phosphate ⇌ Sedoheptulose7-phosphate + Iminoerythrose 4-phosphate | cytosol | 2.2.1.1 | NZ_AP017367_1_3904138_3906129 | -
D-Sedoheptulose-7-phosphate:thiamin diphosphate glycolaldehydetransferase | TPP + Sedoheptulose7-phosphate ⇌ ribose-5-phosphate + 2-(1,2-Dihydroxyethyl)-TPP | cytosol | 2.2.1.1 | NZ_AP017367_1_3904138_3906129 | -
D-Sedoheptulose-7-phosphate:thiamin diphosphate glycolaldehydetransferase | TPP + Sedoheptulose7-phosphate ⇌ 2-(1,2-Dihydroxyethyl)-TPP + alpha-D-Ribose 5-phosphate | cytosol | 2.2.1.1 | NZ_AP017367_1_3904138_3906129 | -